One subsystem of Path2Models BMID000000141851, a genome-scale metabolic model of Opitutus terrae (strain DSM 11246 / PB90-1): 8 reactions and 13 genes.
The model assigns no subsystems; reactions are grouped by the KEGG pathway of their KEGG reaction, so a group may be only a fragment of its pathway. Arrows are two-way because the pipeline did not curate directions.

reaction | equation | compartment | EC | gene rule | PMID
Phenylacetate:CoA ligase | diphosphate(3-) + AMP + phenylacetyl-CoA(4-) <-> CoA + ATP + phenylacetate | intracellular | 6.2.1.-, 6.2.1.30 | Oter_0672 or Oter_4320 or MetaCyc_GHBR_4388_MONOMER | -
R09840 | H2O + phenylacetyl-CoA(4-) <-> H(+) + CoA + phenylacetate | intracellular | 3.1.2.- | Oter_2154 | -
Phenethylamine:oxygen oxidoreductase (deaminating) | H2O + dioxygen + phenylethylamine <-> NH4(+) + hydrogen peroxide + phenylacetaldehyde | intracellular | 1.4.3.21, 1.4.3.22, 1.4.3.4, 1.4.3.6 | Oter_1328 | -
L-phenylalanine:NAD+ oxidoreductase (deaminating) | H2O + NAD(+) + L-phenylalanine <-> H(+) + NADH(2-) + NH4(+) + keto-phenylpyruvate | intracellular | 1.4.1.20, 1.4.1.9 | Oter_0189 or Oter_1594 or Oter_3740 | -
acetaldehyde:NAD+ oxidoreductase (CoA-acetylating) | H(+) + NADH(2-) + acetyl-CoA(4-) <-> CoA + acetaldehyde + NAD(+) | intracellular | 1.2.1.10 | Oter_1295 or MetaCyc_GHBR_724_MONOMER or MetaCyc_GHBR_1325_MONOMER or MetaCyc_GHBR_2723_MONOMER or MetaCyc_GHBR_4312_MONOMER | -
L-Phenylalanine:oxygen oxidoreductase (deaminating) | H2O + dioxygen + L-phenylalanine <-> NH4(+) + keto-phenylpyruvate + hydrogen peroxide | intracellular | 1.4.3.2 | Oter_0189 or Oter_1594 or Oter_3740 | -
L-Phenylalanine:2-oxoglutarate aminotransferase | 2-oxoglutarate + L-phenylalanine <-> keto-phenylpyruvate + L-glutamate | intracellular | 2.6.1.1, 2.6.1.24, 2.6.1.42, 2.6.1.5, 2.6.1.57, 2.6.1.58, 2.6.1.60, 2.6.1.7, 2.6.1.9 | Oter_0189 or Oter_1594 or Oter_3740 | -
L-phenylalanine:pyruvate aminotransferase | pyruvate + L-phenylalanine <-> keto-phenylpyruvate + L-alanine zwitterion | intracellular | 2.6.1.58 | Oter_0189 or Oter_1594 or Oter_3740 | -

Genes: Oter_0672, Oter_4320, MetaCyc_GHBR_4388_MONOMER, Oter_1328, Oter_0189, Oter_1594, Oter_3740, Oter_2154, Oter_1295, MetaCyc_GHBR_724_MONOMER, MetaCyc_GHBR_1325_MONOMER, MetaCyc_GHBR_2723_MONOMER, MetaCyc_GHBR_4312_MONOMER

Subsystem: Phenylalanine metabolism